459472.19 (emmamglass/ProbioticsAndWomensHealth): Drug metabolism - other enzymes
Organism: Planococcus glaciei
11 reactions and 16 genes.
The model file names no subsystems; reactions are grouped by the subsystem or pathway that their identifiers have in BiGG, VMH, KEGG or MetaCyc, so a group may be only a fragment of its pathway.
The model names genes by KEGG entries, such as sagp:V193_04415. These are probably homologs, not this organism's own genes.

- 5'-Deoxy-5-fluorocytidine + H2O + H+ <=> Doxifluridine + NH3 in the cytosol. 5'-deoxy-5-fluorocytidine aminohydrolase (EC 3.5.4.5), encoded by sagp:V193_04415 or dau:Daud_2046 or pgq:FK545_15870.
- 5-Fluorouridine + ATP <=> 5-Fluorouridine monophosphate + ADP + H+ in the cytosol. ATP:5-fluorouridine 5'-phosphotransferase (EC 2.7.1.48), encoded by pgq:FK545_15675 or gse:GT50_10360.
- Floxuridine + ATP <=> 5-Fluorodeoxyuridine monophosphate + ADP + H+ in the cytosol. ATP:5-fluorodeoxyuridine 5'-phosphotransferase (EC 2.7.1.21), encoded by pgq:FK545_03270.
- 6-Methylmercaptopurine + PRPP <=> 6-Methylthioinosine-5'-monophosphate + PPi + H+ in the cytosol. 6-Methylthiopurine 5'-Monophosphate Ribonucleotide:Diphosphate Phospho-D-Ribosyltransferase (EC 2.4.2.8), encoded by pgq:FK545_07645.
- Mercaptopurine + PRPP <=> 6-Thioinosine 5'-monophosphate + PPi + H+ in the cytosol. 6-Thioinosine 5'-Monophosphate:Diphosphate Phospho-D-Ribosyltransferase (EC 2.4.2.8), encoded by pgq:FK545_07645.
- 6-Thioinosine 5'-monophosphate + H2O + NAD <=> 6-Thioxanthine 5'-monophosphate + NADH + H+ in the cytosol. 6-thioinosine 5'-monophosphate:NAD+ oxidoreductase (EC 1.1.1.205), encoded by mol:YLM1_0624 or sgq:SGLAD_v1c08870 or adp:NCTC12871_00118 or cag:Cagg_3391 or pgq:FK545_07360 or nso:NIASO_18335.
- H2O + ATP + L-Glutamine + 6-Thioxanthine 5'-monophosphate <=> 6-Thioguanosine monophosphate + PPi + AMP + L-Glutamate + 3 H+ in the cytosol. 6-Thioxanthine 5'-Monophosphate:L-Glutamine Amido-Ligase (Amp-Forming) (EC 6.3.5.2), encoded by pln:Plano_0726.
- Thioguanine + PRPP <=> PPi + H+ + 6-Thioguanosine monophosphate in the cytosol. 6-Thioguanosine Monophosphate:Diphosphate Phospho-D-Ribosyltransferase (EC 2.4.2.8), encoded by pgq:FK545_07645.
- 5-Fluorodihydrouracil + H2O <=> 2-Fluoro-3-ureidopropionic acid + H+ in the cytosol. 5,6-dihydro-5-fluorouracil amidohydrolase (EC 3.5.2.2), encoded by ssx:SACTE_5606.
- Acetylhydrazine + Acetyl-CoA => Diacetylhydrazine + CoA in the cytosol. acetyl-CoA:acetylhydrazine N-acetyltransferase (EC 2.3.1.5), encoded by pjd:Pjdr2_3277.
- Isoniazid + Acetyl-CoA => N-Acetylisoniazid + CoA in the cytosol. acetyl-CoA: isoniazid N-acetyltransferase (EC 2.3.1.5), encoded by pjd:Pjdr2_3277.

Genes: sagp:V193_04415, dau:Daud_2046, pgq:FK545_15870, mol:YLM1_0624, sgq:SGLAD_v1c08870, adp:NCTC12871_00118, cag:Cagg_3391, pgq:FK545_07360, nso:NIASO_18335, pgq:FK545_15675, gse:GT50_10360, pgq:FK545_03270, pln:Plano_0726, pgq:FK545_07645, ssx:SACTE_5606, pjd:Pjdr2_3277